34073.0 (lanl/friendlyNets): Ubiquinone and other terpenoid-quinone biosynthesis
Organism: Variovorax paradoxus
12 reactions and 25 genes.
The model file names no subsystems; reactions are grouped by the subsystem or pathway that their identifiers have in BiGG, VMH, KEGG or MetaCyc, so a group may be only a fragment of its pathway.

1. solanesyl-diphosphate:4-hydroxybenzoate nonaprenyltransferase, EC 2.5.1.39
   Solanesyl diphosphate + 4-Hydroxybenzoate -> Nonaprenyl-4-hydroxybenzoate + PPi + H+  (cytosol)
   Genes: UKI07385.1

2. L-Tyrosine:2-oxoglutarate aminotransferase, EC 2.6.1.1, 2.6.1.5, 2.6.1.57
   2-Oxoglutarate + L-Tyrosine <-> L-Glutamate + p-hydroxyphenylpyruvate  (cytosol)
   Genes: UKI06105.1 or UKI09073.1 or UKI07541.1 or UKI09362.1 or UKI07646.1 or UKI10893.1 or UKI11606.1 or UKI05254.1 or UKI05466.1 or UKI07954.1 or UKI08871.1 or UKI11259.1 or UKI06586.1 or UKI06544.1 or UKI07814.1 or UKI05372.1 or (UKI09243.1 and (UKI09949.1 or UKI10311.1))

3. 4-Hydroxyphenylpyruvate:oxygen oxidoreductase (hydroxylating,decarboxylating), EC 1.13.11.27
   O2 + p-hydroxyphenylpyruvate -> CO2 + Homogentisate  (cytosol)
   Genes: UKI05657.1 or UKI07009.1

4. 2-Octaprenyl-3-methyl-6-methoxy-1,4-benzoquinone ,NADPH2:oxygen oxidoreductase, EC 1.14.13.-
   2-Octaprenyl-3-methyl-6-methoxy-1,4-benzoquinone + NADPH + O2 + H+ -> H2O + NADP + 2-Octaprenyl-3-methyl-5-hydroxy-6-methoxy-1,4-benzoquinone  (cytosol)
   Genes: UKI06850.1

5. 3-demethylubiquinone-9 3-o-methyltransferase, EC 2.1.1.64
   2-Octaprenyl-3-methyl-5-hydroxy-6-methoxy-1,4-benzoquinone + S-Adenosyl-L-methionine <-> S-Adenosyl-homocysteine + H+ + Ubiquinone-8  (cytosol)
   Genes: UKI04978.1 or UKI10543.1 or UKI04978.1 or UKI10543.1

6. S-adenosyl-L-methionine:3-(all-trans-octaprenyl)benzene-1,2-diol 2-O-methyltransferase, EC 2.1.1.222
   2-Octaprenyl-6-hydroxyphenol + S-Adenosyl-L-methionine <-> 2-Octaprenyl-6-methoxyphenol + S-Adenosyl-homocysteine + H+  (cytosol)
   Genes: UKI04978.1 or UKI10543.1 or UKI04978.1 or UKI10543.1

7. all-trans-octaprenyl-diphosphate:4-hydroxybenzoate 3-octaprenyltransferase, EC 2.5.1.-, 2.5.1.39
   Farnesylfarnesylgeraniol + 4-Hydroxybenzoate -> 3-Octaprenyl-4-hydroxybenzoate + PPi + H+  (cytosol)
   Genes: UKI07385.1

8. Chorismate hydroxymutase, EC 5.4.4.2, 5.4.99.6
   Chorismate -> Isochorismate  (cytosol)

9. 2-succinyl-5-enolpyruvyl-6-hydroxy-3-cyclohexene-1-carboxylate synthase, EC 2.2.1.9
   2-Oxoglutarate + H+ + Isochorismate -> CO2 + 2-Succinyl-5-enolpyruvyl-6-hydroxy-3-cyclohexene-1-carboxylate  (cytosol)

10. 2-succinyl-6-hydroxy-2,4-cyclohexadiene-1-carboxylate synthase, EC 4.2.99.20
   2-Succinyl-5-enolpyruvyl-6-hydroxy-3-cyclohexene-1-carboxylate -> SHCHC + Pyruvate  (cytosol)

11. (1R,6R)-6-hydroxy-2-succinylcyclohexa-2,4-diene-1-carboxylate hydrolyase (2-succinylbenzoate-forming), EC 4.2.1.113
   SHCHC -> H2O + Succinylbenzoate  (cytosol)

12. O-Succinylbenzoate:CoA ligase (AMP-forming), EC 6.2.1.26
   Succinylbenzoate + ATP + CoA -> PPi + AMP + H+ + Succinylbenzoyl-CoA  (cytosol)